Ascorbate and aldarate metabolism in Rappaport israeli
Subsystem of 1839807.4 (emmamglass/ProbioticsAndWomensHealth), a genome-scale metabolic model of Rappaport israeli. It holds 3 reactions and 3 genes.
The model file names no subsystems; reactions are grouped by the subsystem or pathway that their identifiers have in BiGG, VMH, KEGG or MetaCyc, so a group may be only a fragment of its pathway.
Gene identifiers with a prefix, such as plen:EIM92_01785, appear to be sequence matches in KEGG and can belong to other species.

reaction | equation | compartment | EC | gene rule | PMID
rxn02122_c: D-Glucuronolactone:NAD+ oxidoreductase | Glucurone + 2 H2O + NAD ⇌ D-Glucarate + NADH + 3 H+ | cytosol | 1.2.1.3 | haxi:HAALTHF_40170n | -
rxn07492_c: L-ascorbate 6-phosphate lactonase | L-Ascorbate 6-phosphate + H2O ⇌ 3-keto-L-gulonate-6-phosphate | cytosol | 3.1.1.- | plen:EIM92_01785 | -
rxn07490_c: L-Galactose:Nad+ 1-Oxidoreductase | L-Galactose + NAD ⇌ L-Galactono-1,4-lactone + NADH + H+ | cytosol | 1.1.1.122, 1.1.1.316 | rhoz:GXP67_16440 | -

Genes: haxi:HAALTHF_40170n, plen:EIM92_01785, rhoz:GXP67_16440